One subsystem of blankName (saracardoso/Metabolic_Models), a genome-scale metabolic model of Homo sapiens: 37 reactions and 46 genes.

reaction | equation | compartment | EC | gene rule | PMID
MAR04239 | 2-oxoadipate + CoA + NAD+ -> CO2 + glutaryl-CoA + NADH | mitochondria | 1.2.4.2 | DLD and OGDH and DLST | 10676873
Acyl Coenzyme A Dehydrogenase for Glutaryl Coenzyme A, Forming Trans-Delta-2-Glutaryl Coenzyme A | FAD + glutaryl-CoA -> FADH2 + Trans-Delta-2-Glutaryl Coenzyme A | mitochondria | - | - | 16573641, 18348873, 16111821
Acyl Coenzyme A Dehydrogenase for Glutaryl Coenzyme A, Forming 3-Hydroxy-Glutaryl Coenzyme A | H2O + Trans-Delta-2-Glutaryl Coenzyme A -> 3-Hydroxy-Glutaryl Coenzyme A | mitochondria | - | - | 16573641, 18348873, 16111821
Formation of 3-Hydroxy-Glutarate | H2O + 3-Hydroxy-Glutaryl Coenzyme A -> CoA + H+ + 3-Hydroxy-Glutarate | mitochondria | - | - | 16573641, 18348873, 16111821
Formation of Glutaconyl Coenzyme A | FAD + glutaryl-CoA -> FADH2 + Glutaconyl Coenzyme A | mitochondria | - | - | 16573641, 18348873, 16111821, 15922108 Closed in the default model.
Formation of Glutaconic Acid | H2O + Glutaconyl Coenzyme A -> CoA + H+ + Glutaconate | mitochondria | - | - | 16573641, 18348873, 16111821, 15922108 Closed in the default model.
MAR04596 | 2-oxoadipate + glutamate <-> AKG + L-2-aminoadipate | cytosol | 2.6.1.39 | AADAT | 8087205
MAR06979 | AKG + N6,N6,N6-trimethyl-L-lysine + O2 -> 3-hydroxy-N6,N6,N6-trimethyl-L-lysine + CO2 + succinate | cytosol | 1.14.11.8 | TMLHE | -
MAR06980 | 3-hydroxy-N6,N6,N6-trimethyl-L-lysine + H+ -> 4-trimethylammoniobutanal + glycine | cytosol | 2.1.2.1 | SHMT2 | -
MAR06981 | 4-trimethylammoniobutanal + H2O + NAD+ -> gamma-butyrobetaine + 2 H+ + NADH | cytosol | 1.2.1.47 | ALDH9A1 | -
MAR06982 | AKG + gamma-butyrobetaine + O2 -> CO2 + L-carnitine + succinate | cytosol | 1.4.11.1 | BBOX1 | - Closed in the default model.
MAR04599 | 2-oxoadipate + H+ + lipoamide -> CO2 + S-glutaryldihydrolipoamide | mitochondria | 1.2.4.2 | OGDH or DHTKD1 or OGDHL | 10676873 Closed in the default model.
MAR06415 | CoA + S-glutaryldihydrolipoamide -> dihydrolipoamide + glutaryl-CoA | mitochondria | 2.3.1.61 | DLST | 9620315 Closed in the default model.
MAR04740 | 1-piperideine-6-carboxylate + H+ + H2O -> 2-aminoadipate 6-semialdehyde | cytosol | 1.14.17.1 | - | 3443096, 3443096, 7759508, 7759508, 9763470, 3443096, 7759508, 3443096, 9763470, 7759508, 3443096, 9763470, 7759508, 9763470, 3443096, 9763470, 7759508, 3443096, 3443096, 9763470, 7759508, 9763470, 7759508, 3443096, 9763470, 7759508, 3443096, 9763470, 7759508, 9763470 Closed in the default model.
MAR04737 | 2-aminoadipate 6-semialdehyde + H2O + NAD+ -> 2 H+ + L-2-aminoadipate + NADH | cytosol | 1.2.1.31 | ALDH7A1 | 2160277 Closed in the default model.
MAR08017 | H2O + lysine + O2 -> 6-amino-2-oxohexanoate + H+ + H2O2 + NH3 | peroxisome | - | - | -
MAR08018 | 6-amino-2-oxohexanoate -> delta1-piperideine-2-carboxylate + H2O | peroxisome | - | - | -
MAR08019 | delta1-piperideine-2-carboxylate + H+ + NADH -> L-pipecolate + NAD+ | peroxisome | - | - | -
MAR08021 | L-pipecolate + O2 -> 1-piperideine-6-carboxylate + H+ + H2O2 | peroxisome | 1.5.3.1, 1.5.3.7 | PIPOX | - Closed in the default model.
MAR08025 | [protein]-L-lysine + SAM -> H+ + histone-N6-methyl-L-lysine + SAH | nucleus | 2.1.1.43 | (KMT2C and KMT2B) or (KMT2C and KMT2D) or KMT2E or SETD1A or SUV39H1 or DOT1L or EZH2 or EZH1 or NSD2 or KMT5B or ASH1L or KMT2A or KMT5C or SETDB2 or SETD1B or SETDB1 or SETD7 or NSD3 or SUV39H2 or NSD1 or SETMAR or EHMT1 or SETD2 or KMT5A or EHMT2 | -
MAR08026 | histone-N6-methyl-L-lysine + SAM -> [protein]-N6,N6-dimethyl-L-lysine + H+ + SAH | nucleus | 2.1.1.43 | (KMT2C and KMT2B) or (KMT2C and KMT2D) or KMT2E or SETD1A or SUV39H1 or DOT1L or EZH2 or EZH1 or NSD2 or KMT5B or ASH1L or KMT2A or KMT5C or SETDB2 or SETD1B or SETDB1 or SETD7 or NSD3 or SUV39H2 or NSD1 or SETMAR or EHMT1 or SETD2 or KMT5A or EHMT2 | -
MAR08027 | [protein]-N6,N6-dimethyl-L-lysine + SAM -> [protein]-N6,N6,N6-trimethyl-L-lysine + H+ + SAH | nucleus | 2.1.1.43 | (KMT2C and KMT2B) or (KMT2C and KMT2D) or KMT2E or SETD1A or SUV39H1 or DOT1L or EZH2 or EZH1 or NSD2 or KMT5B or ASH1L or KMT2A or KMT5C or SETDB2 or SETD1B or SETDB1 or SETD7 or NSD3 or SUV39H2 or NSD1 or SETMAR or EHMT1 or SETD2 or KMT5A or EHMT2 | -
MAR08029 | [protein]-N6,N6,N6-trimethyl-L-lysine + H2O -> H+ + N6,N6,N6-trimethyl-L-lysine + [protein] | endoplasmic reticulum | 3.4.21.89, 3.4.-.- | SPCS1 and SPCS2 and SPCS3 and SEC11A and SEC11C | -
Hydroxylation of 2-Oxoadipate | 2-oxoadipate + H+ + NADH -> NAD+ + 2-Hydroxyadipic Acid | cytosol | 1.1.1.172 | - | 21962087 Closed in the default model.
Hydrolysis of Acetyl-Lysine | H2O + Acetyl-L-Lysine -> acetate + lysine | cytosol | 3.5.1.17 | - | 21962087 Closed in the default model.
MAR06974 | [protein] + lysine -> [protein]-L-lysine + H2O | cytosol | - | - | - Closed in the default model.
MAR06975 | [protein]-L-lysine + SAM -> [protein]-N6-methyl-L-lysine + H+ + SAH | cytosol | 2.1.1.43 | (KMT2C and KMT2B) or (KMT2C and KMT2D) or KMT2E or SETD1A or SUV39H1 or DOT1L or NSD2 or KMT5B or ASH1L or KMT2A or KMT5C or SETDB2 or SETD1B or SETDB1 or SETD7 or NSD3 or SUV39H2 or NSD1 or SETMAR or EHMT1 or SETD2 or KMT5A or SMYD3 or EHMT2 | -
MAR06976 | [protein]-N6-methyl-L-lysine + SAM -> [protein]-N6,N6-dimethyl-L-lysine + H+ + SAH | cytosol | 2.1.1.43 | (KMT2C and KMT2B) or (KMT2C and KMT2D) or KMT2E or SETD1A or SUV39H1 or DOT1L or NSD2 or KMT5B or ASH1L or KMT2A or KMT5C or SETDB2 or SETD1B or SETDB1 or SETD7 or NSD3 or SUV39H2 or NSD1 or SETMAR or EHMT1 or SETD2 or KMT5A or SMYD3 or EHMT2 | -
MAR06977 | [protein]-N6,N6-dimethyl-L-lysine + SAM -> [protein]-N6,N6,N6-trimethyl-L-lysine + H+ + SAH | cytosol | 2.1.1.43 | (KMT2C and KMT2B) or (KMT2C and KMT2D) or KMT2E or SETD1A or SUV39H1 or DOT1L or NSD2 or KMT5B or ASH1L or KMT2A or KMT5C or SETDB2 or SETD1B or SETDB1 or SETD7 or NSD3 or SUV39H2 or NSD1 or SETMAR or EHMT1 or SETD2 or KMT5A or SMYD3 or EHMT2 | -
MAR06978 | [protein]-N6,N6,N6-trimethyl-L-lysine + H2O -> [protein] + H+ + N6,N6,N6-trimethyl-L-lysine | cytosol | 3.4.21.89, 3.4.-.- | SPCS1 and SPCS2 and SPCS3 and SEC11A and SEC11C | -
Formation of Homocitrulline | carbamoyl-phosphate + lysine <-> H+ + Pi + Homocitrulline | cytosol | 2.1.3.8 | - | 21962087
Acetylation of Lysine | acetyl-CoA + lysine -> CoA + H+ + Acetyl-L-Lysine | mitochondria | - | - | 21962087 Closed in the default model.
MAR04288 | AKG + H+ + lysine + NADPH -> H2O + NADP+ + saccharopine | mitochondria | 1.5.1.8 | AASS | - Closed in the default model.
MAR04667 | H2O + NAD+ + saccharopine -> 2-aminoadipate 6-semialdehyde + glutamate + H+ + NADH | mitochondria | 1.5.1.9 | AASS or SCCPDH | 235294, 4774398 Closed in the default model.
MAR04739 | 2-aminoadipate 6-semialdehyde + H2O + NAD+ -> 2 H+ + L-2-aminoadipate + NADH | mitochondria | 1.2.1.31 | ALDH7A1 | -
MAR04597 | 2-oxoadipate + glutamate -> AKG + L-2-aminoadipate | mitochondria | 2.6.1.39 | AADAT | 8087205 Closed in the default model.
MAR04668 | H2O + NADP+ + saccharopine -> 2-aminoadipate 6-semialdehyde + glutamate + H+ + NADPH | mitochondria | 1.5.1.10 | AASS | 2117549 Closed in the default model.

Genes: DLD, OGDH, DLST, AASS, AADAT, DHTKD1, OGDHL, SCCPDH, ALDH7A1, KMT2C, KMT2B, KMT2D, KMT2E, SETD1A, SUV39H1, DOT1L, NSD2, KMT5B, ASH1L, KMT2A, KMT5C, SETDB2, SETD1B, SETDB1, SETD7, NSD3, SUV39H2, NSD1, SETMAR, EHMT1, SETD2, KMT5A, SMYD3, EHMT2, SPCS1, SPCS2, SPCS3, SEC11A, SEC11C, TMLHE, SHMT2, ALDH9A1, BBOX1, PIPOX, EZH2, EZH1

Subsystem: Lysine metabolism